Reactions with no subsystem in Saccharomyces cerevisiae S288C (part 2 of 5)
Subsystem of iMM904 (mtefagh/sparseQFCA.jl), a genome-scale metabolic model of Saccharomyces cerevisiae S288C. It holds 79 reactions and 118 genes.

reaction | equation | compartment | EC | gene rule | PMID
H2O exchange | 4.26691 3-(4-Hydroxyphenyl)pyruvate [cytosol] + 5803.83 2-Oxoglutarate [mitochondrion] + 1.4971 ATP C10H12N5O13P3 [nucleus] + 4.26691 L-Glutamate [cytosol] + 4.84517 GTP C10H12N5O14P3 [cytosol] + 11.6146 H2O [cytosol] + 5.55254 H2O [extracellular space] + 1.84352 H+ [extracellular space] + 2.70431 H+ [mitochondrion] + 0.14518 NAD+ [cytosol] + 2.70431 NADPH [mitochondrion] + 16.9621 5-Phospho-alpha-D-ribose 1-diphosphate [cytosol] + 2.70431 Oxidized thioredoxin [mitochondrion] + 8.36451e-11 L-Tryptophan [cytosol] + 1.4971 UMP C9H11N2O9P [nucleus] + 0.189742 Uracil [cytosol] + 4.84517 Uridine [cytosol] + 5803.83 L-Valine [mitochondrion] + 35.1639 Xanthine [cytosol] + 6.39606 Xanthosine [extracellular space] + 2.96716 D-Xylose [extracellular space] + 0.951787 Xylitol C5H12O5 [extracellular space] + 0.116146 Zymosterol ester yeast specific C1694H2993O101 [cytosol] + 0.0455254 Zymosterol ester yeast specific C1694H2993O101 [extracellular space] ⇌ 5803.83 3-Methyl-2-oxobutanoate [mitochondrion] + 1.4971 ADP C10H12N5O10P2 [nucleus] + 4.26691 2-Oxoglutarate [cytosol] + 4.84517 GDP C10H12N5O11P2 [cytosol] + 5803.83 L-Glutamate [mitochondrion] + 23.001 H+ [cytosol] + 0.232292 Hexadecanoate (n-C16:0) [cytosol] + 0.0910509 Hexadecanoate (n-C16:0) [extracellular space] + 7.60757 Hexadecenoate (n-C16:1) [cytosol] + 2.98192 Hexadecenoate (n-C16:1) [extracellular space] + 0.116146 Hexacosanoate n C260 C26H51O2 [cytosol] + 0.0455254 Hexacosanoate n C260 C26H51O2 [extracellular space] + 0.14518 NADH [cytosol] + 2.70431 NADP+ [mitochondrion] + 0.348438 Octadecanoate (n-C18:0) [cytosol] + 0.136576 Octadecanoate (n-C18:0) [extracellular space] + 3.13594 Octadecenoate (n-C18:1) [cytosol] + 1.22919 Octadecenoate (n-C18:1) [extracellular space] + 16.9621 Diphosphate [cytosol] + 2.70431 Reduced thioredoxin [mitochondrion] + 8.36451e-11 L-Tryptophan [extracellular space] + 0.174219 Tetradecanoate (n-C14:0) [cytosol] + 0.0682882 Tetradecanoate (n-C14:0) [extracellular space] + 4.26691 L-Tyrosine [cytosol] + 1.4971 UDP C9H11N2O12P2 [nucleus] + 5.03491 UMP C9H11N2O9P [cytosol] + 18.3915 Xanthine [extracellular space] + 16.7724 Xanthosine 5'-phosphate [cytosol] + 6.39606 Xanthosine [cytosol] + 2.96716 D-Xylose [cytosol] + 0.806607 Xylitol C5H12O5 [cytosol] + 0.14518 D-Xylulose [cytosol] + 0.116146 Zymosterol C27H44O [cytosol] + 0.0455254 Zymosterol C27H44O [extracellular space] | several | - | TRX3 and TRR2 and TAT2 and AAT2 and URA6 and FUR1 and URK1 and BAT1 and XPT1 and XYL2 and YEH1 and YEH2 and AUS1 | -
Tetradecanoate (n-C14:0) exchange | 7.86736 GTP C10H12N5O14P3 [cytosol] + 2.41585e-13 H2O [extracellular space] + 0.672 5-Phospho-alpha-D-ribose 1-diphosphate [cytosol] + Tetradecanoate (n-C14:0) [cytosol] + 7.86736 Uridine [cytosol] + 0.672 Xanthine [cytosol] + 2.41585e-15 Zymosterol ester yeast specific C1694H2993O101 [extracellular space] → 7.86736 GDP C10H12N5O11P2 [cytosol] + 7.86736 H+ [cytosol] + 2.41585e-13 H+ [extracellular space] + 4.83169e-15 Hexadecanoate (n-C16:0) [extracellular space] + 1.58238e-13 Hexadecenoate (n-C16:1) [extracellular space] + 2.41585e-15 Hexacosanoate n C260 C26H51O2 [extracellular space] + 7.24754e-15 Octadecanoate (n-C18:0) [extracellular space] + 6.52278e-14 Octadecenoate (n-C18:1) [extracellular space] + 0.672 Diphosphate [cytosol] + 3.62377e-15 Tetradecanoate (n-C14:0) [extracellular space] + 7.86736 UMP C9H11N2O9P [cytosol] + 0.672 Xanthosine 5'-phosphate [cytosol] + 2.41585e-15 Zymosterol C27H44O [extracellular space] | several | - | URK1 and XPT1 and YEH2 | -
L-Tyrosine exchange | 1.49214e-13 GTP C10H12N5O14P3 [cytosol] + 5.10612 H2O [extracellular space] + 1 H+ [cytosol] + 6.31089e-30 5-Phospho-alpha-D-ribose 1-diphosphate [cytosol] + L-Tyrosine [cytosol] + 1.49214e-13 Uridine [cytosol] + 6.31089e-30 Xanthine [cytosol] + 0.0510612 Zymosterol ester yeast specific C1694H2993O101 [extracellular space] → 1.49214e-13 GDP C10H12N5O11P2 [cytosol] + 6.10612 H+ [extracellular space] + 0.102122 Hexadecanoate (n-C16:0) [extracellular space] + 3.34451 Hexadecenoate (n-C16:1) [extracellular space] + 0.0510612 Hexacosanoate n C260 C26H51O2 [extracellular space] + 0.153184 Octadecanoate (n-C18:0) [extracellular space] + 1.37865 Octadecenoate (n-C18:1) [extracellular space] + 6.31089e-30 Diphosphate [cytosol] + 0.0765918 Tetradecanoate (n-C14:0) [extracellular space] + 1.49214e-13 UMP C9H11N2O9P [cytosol] + 6.31089e-30 Xanthosine 5'-phosphate [cytosol] + 0.0510612 Zymosterol C27H44O [extracellular space] | several | - | TAT2 and URK1 and XPT1 and YEH2 | -
CERASE124er | 4.44285e-17 1 2 Diacylglycerol yeast specific C3540H6644O500 [cytosol] + 3.38406 3-(4-Hydroxyphenyl)pyruvate [cytosol] + 2.22045e-16 3-Methyl-2-oxobutanoate [cytosol] + 1488.78 2-Oxoglutarate [mitochondrion] + 17.4605 ATP C10H12N5O13P3 [cytosol] + 8.17124e-14 ATP C10H12N5O13P3 [nucleus] + 8.8857e-17 Decanoyl-CoA (n-C10:0CoA) [cytosol] + 2.66571e-16 Dodecanoyl-CoA (n-C12:0CoA) [cytosol] + 3.38406 L-Glutamate [cytosol] + 2.56267e-13 GTP C10H12N5O14P3 [cytosol] + 179.677 H2O [cytosol] + 6.07867 H2O [extracellular space] + 4.96363 H+ [mitochondrion] + 40.451 H+ [vacuole] + 42.6604 Hexadecenoyl-CoA (n-C16:1CoA) [cytosol] + 0.651304 Hexacosanoyl CoA n C260CoA C47H82N7O17P3S [cytosol] + 4.23859e-12 NAD+ [cytosol] + 4.35335e-16 NADPH [cytosol] + 4.96363 NADPH [mitochondrion] + 3.99857e-16 Octadecynoyl CoA n C182CoA C39H62N7O17P3S [cytosol] + 17.5852 Octadecenoyl-CoA (n-C18:1CoA) [cytosol] + 1.30261 Palmitoyl-CoA (n-C16:0CoA) [cytosol] + 50.2277 5-Phospho-alpha-D-ribose 1-diphosphate [cytosol] + 1.95391 Stearoyl-CoA (n-C18:0CoA) [cytosol] + 0.976956 Tetradecanoyl-CoA (n-C14:0CoA) [cytosol] + 8.9206e-15 L-Threonine [cytosol] + 4.96363 Oxidized thioredoxin [mitochondrion] + 15.2109 L-Tryptophan [cytosol] + 37.067 L-Tyrosine [cytosol] + 8.17124e-14 UMP C9H11N2O9P [nucleus] + 7.7801e-18 Uracil [cytosol] + 4.36643 Uridine [cytosol] + 7.65663 Uridine [extracellular space] + 82.6763 UTP C9H11N2O15P3 [cytosol] + 1488.78 L-Valine [mitochondrion] + 57.1025 Xanthine [cytosol] + 6.06989e-20 Xanthosine [extracellular space] + 3.64909e-16 D-Xylose [cytosol] + 7.04261e-17 D-Xylose [extracellular space] + 49.779 Xylitol C5H12O5 [extracellular space] + 5.43745 D-Xylulose [cytosol] + 0.508057 Zymosterol C27H44O [cytosol] + 0.0607867 Zymosterol ester yeast specific C1694H2993O101 [extracellular space] → 8.9206e-15 2-Oxobutanoate [cytosol] + 1488.78 3-Methyl-2-oxobutanoate [mitochondrion] + 17.4605 ADP C10H12N5O10P2 [cytosol] + 8.17124e-14 ADP C10H12N5O10P2 [nucleus] + 3.38406 2-Oxoglutarate [cytosol] + 65.1304 CoA [cytosol] + 2.56267e-13 GDP C10H12N5O11P2 [cytosol] + 1488.78 L-Glutamate [mitochondrion] + 230.034 H+ [cytosol] + 13.6329 H+ [extracellular space] + 0.286494 Hexadecanoate (n-C16:0) [cytosol] + 0.121573 Hexadecanoate (n-C16:0) [extracellular space] + 9.38269 Hexadecenoate (n-C16:1) [cytosol] + 3.98153 Hexadecenoate (n-C16:1) [extracellular space] + 0.143247 Hexacosanoate n C260 C26H51O2 [cytosol] + 0.0607867 Hexacosanoate n C260 C26H51O2 [extracellular space] + 4.23859e-12 NADH [cytosol] + 4.35335e-16 NADP+ [cytosol] + 4.96363 NADP+ [mitochondrion] + 8.9206e-15 Ammonium [cytosol] + 0.429742 Octadecanoate (n-C18:0) [cytosol] + 0.18236 Octadecanoate (n-C18:0) [extracellular space] + 3.86767 Octadecenoate (n-C18:1) [cytosol] + 1.64124 Octadecenoate (n-C18:1) [extracellular space] + 165.353 Phosphate [cytosol] + 50.2277 Diphosphate [cytosol] + 4.96363 Reduced thioredoxin [mitochondrion] + 4.44285e-17 Triglyceride yeast specific C5160H9566O600 [cytosol] + 15.2109 L-Tryptophan [extracellular space] + 0.214871 Tetradecanoate (n-C14:0) [cytosol] + 0.09118 Tetradecanoate (n-C14:0) [extracellular space] + 40.451 L-Tyrosine [vacuole] + 8.17124e-14 UDP C9H11N2O12P2 [nucleus] + 94.6993 UMP C9H11N2O9P [cytosol] + 2.22045e-16 L-Valine [cytosol] + 6.87477 Xanthine [extracellular space] + 50.2277 Xanthosine 5'-phosphate [cytosol] + 6.06989e-20 Xanthosine [cytosol] + 5.43745 D-Xylulose 5-phosphate [cytosol] + 49.779 Xylitol C5H12O5 [cytosol] + 0.0607867 Zymosterol C27H44O [extracellular space] + 0.508057 Zymosterol ester yeast specific C1694H2993O101 [cytosol] | several | - | YDC1 and YDC1 and SRY1 and TRX3 and TRR2 and DGA1 and TAT2 and AAT2 and AVT1 and URA6 and FUR1 and URK1 and URK1 and FUI1 and YND1 and BAT2 and BAT1 and XPT1 and XKS1 and GRE3 and XYL2 and ARE1 and YEH1 and YEH2 and AUS1 | -
L-Valine exchange | 2.55306 H2O [extracellular space] + H+ [cytosol] + L-Valine [cytosol] + 0.0255306 Zymosterol ester yeast specific C1694H2993O101 [extracellular space] → 3.55306 H+ [extracellular space] + 0.0510612 Hexadecanoate (n-C16:0) [extracellular space] + 1.67226 Hexadecenoate (n-C16:1) [extracellular space] + 0.0255306 Hexacosanoate n C260 C26H51O2 [extracellular space] + 0.0765918 Octadecanoate (n-C18:0) [extracellular space] + 0.689327 Octadecenoate (n-C18:1) [extracellular space] + 0.0382959 Tetradecanoate (n-C14:0) [extracellular space] + 0.0255306 Zymosterol C27H44O [extracellular space] | several | - | GAP1 and YEH2 | -
Acetate exchange | 4.26691 3-(4-Hydroxyphenyl)pyruvate [cytosol] + Acetate [extracellular space] + 138.165 2-Oxoglutarate [mitochondrion] + 60.0066 ATP C10H12N5O13P3 [cytosol] + 18.9682 ATP C10H12N5O13P3 [nucleus] + 4.26691 L-Glutamate [cytosol] + 1.58906 GTP C10H12N5O14P3 [cytosol] + 19.6631 H2O [cytosol] + 12.2349 H2O [extracellular space] + 57.6056 H+ [mitochondrion] + 117.556 Hexadecenoyl-CoA (n-C16:1CoA) [cytosol] + 1.79476 Hexacosanoyl CoA n C260CoA C47H82N7O17P3S [cytosol] + 1.13687e-13 NAD+ [cytosol] + 57.6056 NADPH [mitochondrion] + 48.4584 Octadecenoyl-CoA (n-C18:1CoA) [cytosol] + 3.58951 Palmitoyl-CoA (n-C16:0CoA) [cytosol] + 0.201568 5-Phospho-alpha-D-ribose 1-diphosphate [cytosol] + 5.38427 Stearoyl-CoA (n-C18:0CoA) [cytosol] + 2.69213 Tetradecanoyl-CoA (n-C14:0CoA) [cytosol] + 57.6056 Oxidized thioredoxin [mitochondrion] + 44.0216 L-Tryptophan [cytosol] + 18.9682 UMP C9H11N2O9P [nucleus] + 0.201568 Uracil [cytosol] + 5.96666 Uridine [extracellular space] + 6.05389 UTP C9H11N2O15P3 [cytosol] + 138.165 L-Valine [mitochondrion] + 3977.29 Xanthine [cytosol] + 1.68782 Xanthosine [extracellular space] + 1.41294 D-Xylose [extracellular space] + 7.99361e-14 Xylitol C5H12O5 [cytosol] + 3.37508e-14 Xylitol C5H12O5 [extracellular space] + 60.0066 D-Xylulose [cytosol] + 1.7192 Zymosterol C27H44O [cytosol] + 0.122349 Zymosterol ester yeast specific C1694H2993O101 [extracellular space] → 138.165 3-Methyl-2-oxobutanoate [mitochondrion] + 60.0066 ADP C10H12N5O10P2 [cytosol] + 18.9682 ADP C10H12N5O10P2 [nucleus] + 4.26691 2-Oxoglutarate [cytosol] + 179.476 CoA [cytosol] + 1.58906 GDP C10H12N5O11P2 [cytosol] + 138.165 L-Glutamate [mitochondrion] + 44.8915 H+ [cytosol] + 48.602 H+ [extracellular space] + 0.151106 Hexadecanoate (n-C16:0) [cytosol] + 0.244697 Hexadecanoate (n-C16:0) [extracellular space] + 4.94872 Hexadecenoate (n-C16:1) [cytosol] + 8.01383 Hexadecenoate (n-C16:1) [extracellular space] + 0.0755529 Hexacosanoate n C260 C26H51O2 [cytosol] + 0.122349 Hexacosanoate n C260 C26H51O2 [extracellular space] + 1.13687e-13 NADH [cytosol] + 57.6056 NADP+ [mitochondrion] + 0.226659 Octadecanoate (n-C18:0) [cytosol] + 0.367046 Octadecanoate (n-C18:0) [extracellular space] + 2.03993 Octadecenoate (n-C18:1) [cytosol] + 3.30341 Octadecenoate (n-C18:1) [extracellular space] + 12.1078 Phosphate [cytosol] + 0.201568 Diphosphate [cytosol] + 57.6056 Reduced thioredoxin [mitochondrion] + 44.0216 L-Tryptophan [extracellular space] + 0.113329 Tetradecanoate (n-C14:0) [cytosol] + 0.183523 Tetradecanoate (n-C14:0) [extracellular space] + 4.26691 L-Tyrosine [cytosol] + 18.9682 UDP C9H11N2O12P2 [nucleus] + 7.84451 UMP C9H11N2O9P [cytosol] + 4.3776 Uridine [cytosol] + 3977.29 Xanthine [extracellular space] + 2.27374e-13 Xanthosine 5'-phosphate [cytosol] + 1.68782 Xanthosine [cytosol] + 60.0066 D-Xylulose 5-phosphate [cytosol] + 1.41294 D-Xylose [cytosol] + 0.122349 Zymosterol C27H44O [extracellular space] + 1.7192 Zymosterol ester yeast specific C1694H2993O101 [cytosol] | several | - | TRX3 and TRR2 and TAT2 and AAT2 and URA6 and FUR1 and URK1 and FUI1 and YND1 and BAT1 and XPT1 and XKS1 and XYL2 and ARE1 and YEH1 and YEH2 and AUS1 | -
ADNCYC | 1.60796e-16 1 2 Diacylglycerol yeast specific C3540H6644O500 [cytosol] + 2.82016e-15 3-(4-Hydroxyphenyl)pyruvate [cytosol] + 2.73719e-17 3-Methyl-2-oxobutanoate [cytosol] + 3538.12 2-Oxoglutarate [mitochondrion] + 29.584 ATP C10H12N5O13P3 [cytosol] + 5.53431 ATP C10H12N5O13P3 [nucleus] + 3.21593e-16 Decanoyl-CoA (n-C10:0CoA) [cytosol] + 9.64779e-16 Dodecanoyl-CoA (n-C12:0CoA) [cytosol] + 2.84753e-15 L-Glutamate [cytosol] + 3.04255e-14 GTP C10H12N5O14P3 [cytosol] + 219.607 H2O [cytosol] + 111.871 H2O [extracellular space] + 4.843 H+ [mitochondrion] + 8.64694 H+ [vacuole] + 22.1809 Hexadecenoyl-CoA (n-C16:1CoA) [cytosol] + 0.33864 Hexacosanoyl CoA n C260CoA C47H82N7O17P3S [cytosol] + 0.384705 NAD+ [cytosol] + 3.49941e-17 NADPH [cytosol] + 4.843 NADPH [mitochondrion] + 1.44717e-15 Octadecynoyl CoA n C182CoA C39H62N7O17P3S [cytosol] + 9.14328 Octadecenoyl-CoA (n-C18:1CoA) [cytosol] + 0.67728 Palmitoyl-CoA (n-C16:0CoA) [cytosol] + 68.4589 5-Phospho-alpha-D-ribose 1-diphosphate [cytosol] + 1.01592 Stearoyl-CoA (n-C18:0CoA) [cytosol] + 0.50796 Tetradecanoyl-CoA (n-C14:0CoA) [cytosol] + 1.19634e-15 L-Threonine [cytosol] + 4.843 Oxidized thioredoxin [mitochondrion] + 7.10543e-15 L-Tryptophan [cytosol] + 8.64694 L-Tyrosine [cytosol] + 5.53431 UMP C9H11N2O9P [nucleus] + 5.15229e-17 Uracil [cytosol] + 21.0883 Uridine [cytosol] + 4.44089e-15 Uridine [extracellular space] + 86.6715 UTP C9H11N2O15P3 [cytosol] + 3538.12 L-Valine [mitochondrion] + 110.912 Xanthine [cytosol] + 2.27259e-18 Xanthosine [extracellular space] + 3.6237e-15 D-Xylose [extracellular space] + 8.05483 Xylitol C5H12O5 [extracellular space] + 7.11097 D-Xylulose [cytosol] + 0.113999 Zymosterol ester yeast specific C1694H2993O101 [cytosol] + 1.11871 Zymosterol ester yeast specific C1694H2993O101 [extracellular space] → 1.19634e-15 2-Oxobutanoate [cytosol] + 3538.12 3-Methyl-2-oxobutanoate [mitochondrion] + 28.584 ADP C10H12N5O10P2 [cytosol] + 5.53431 ADP C10H12N5O10P2 [nucleus] + 2.84753e-15 2-Oxoglutarate [cytosol] + AMP C10H12N5O7P [cytosol] + 33.864 CoA [cytosol] + 3.04255e-14 GDP C10H12N5O11P2 [cytosol] + 3538.12 L-Glutamate [mitochondrion] + 257.223 H+ [cytosol] + 111.871 H+ [extracellular space] + 0.905278 Hexadecanoate (n-C16:0) [cytosol] + 2.23742 Hexadecanoate (n-C16:0) [extracellular space] + 29.6479 Hexadecenoate (n-C16:1) [cytosol] + 73.2755 Hexadecenoate (n-C16:1) [extracellular space] + 0.452639 Hexacosanoate n C260 C26H51O2 [cytosol] + 1.11871 Hexacosanoate n C260 C26H51O2 [extracellular space] + 0.384705 NADH [cytosol] + 3.49941e-17 NADP+ [cytosol] + 4.843 NADP+ [mitochondrion] + 1.19634e-15 Ammonium [cytosol] + 1.35792 Octadecanoate (n-C18:0) [cytosol] + 3.35613 Octadecanoate (n-C18:0) [extracellular space] + 12.2213 Octadecenoate (n-C18:1) [cytosol] + 30.2052 Octadecenoate (n-C18:1) [extracellular space] + 173.343 Phosphate [cytosol] + 69.4589 Diphosphate [cytosol] + 4.843 Reduced thioredoxin [mitochondrion] + 1.60796e-16 Triglyceride yeast specific C5160H9566O600 [cytosol] + 7.10543e-15 L-Tryptophan [extracellular space] + 0.678959 Tetradecanoate (n-C14:0) [cytosol] + 1.67806 Tetradecanoate (n-C14:0) [extracellular space] + 8.64694 L-Tyrosine [vacuole] + 5.53431 UDP C9H11N2O12P2 [nucleus] + 107.76 UMP C9H11N2O9P [cytosol] + 2.73719e-17 L-Valine [cytosol] + 42.4532 Xanthine [extracellular space] + 68.4589 Xanthosine 5'-phosphate [cytosol] + 2.27259e-18 Xanthosine [cytosol] + 7.49568 D-Xylulose 5-phosphate [cytosol] + 3.58871e-15 D-Xylose [cytosol] + 7.67012 Xylitol C5H12O5 [cytosol] + 0.113999 Zymosterol C27H44O [cytosol] + 1.11871 Zymosterol C27H44O [extracellular space] | several | - | CYR1 and PDE2 and SRY1 and TRX3 and TRR2 and DGA1 and TAT2 and AAT2 and AVT1 and URA6 and FUR1 and URK1 and URK1 and FUI1 and YND1 and BAT2 and BAT1 and XPT1 and XKS1 and GRE3 and XYL2 and ARE1 and YEH1 and YEH2 and AUS1 | -
Pyruvate exchange | 2.17571 GTP C10H12N5O14P3 [cytosol] + 19.4415 H2O [extracellular space] + 0.514682 NAD+ [cytosol] + 299.791 5-Phospho-alpha-D-ribose 1-diphosphate [cytosol] + Pyruvate [extracellular space] + 0.318131 Uracil [cytosol] + 2.17571 Uridine [cytosol] + 299.473 Xanthine [cytosol] + 0.514682 Xylitol C5H12O5 [cytosol] + 0.194415 Zymosterol ester yeast specific C1694H2993O101 [extracellular space] → 2.17571 GDP C10H12N5O11P2 [cytosol] + 2.69039 H+ [cytosol] + 19.4415 H+ [extracellular space] + 0.38883 Hexadecanoate (n-C16:0) [extracellular space] + 12.7342 Hexadecenoate (n-C16:1) [extracellular space] + 0.194415 Hexacosanoate n C260 C26H51O2 [extracellular space] + 0.514682 NADH [cytosol] + 0.583245 Octadecanoate (n-C18:0) [extracellular space] + 5.2492 Octadecenoate (n-C18:1) [extracellular space] + 299.791 Diphosphate [cytosol] + 0.291622 Tetradecanoate (n-C14:0) [extracellular space] + 2.49384 UMP C9H11N2O9P [cytosol] + 299.473 Xanthosine 5'-phosphate [cytosol] + 0.514682 D-Xylulose [cytosol] + 0.194415 Zymosterol C27H44O [extracellular space] | several | - | FUR1 and URK1 and XPT1 and XYL2 and YEH2 | -
2-Oxoglutarate exchange | 4.44089e-16 3-(4-Hydroxyphenyl)pyruvate [cytosol] + 2-Oxoglutarate [extracellular space] + 3117.82 2-Oxoglutarate [mitochondrion] + 53136.1 ATP C10H12N5O13P3 [cytosol] + 16.2716 ATP C10H12N5O13P3 [nucleus] + 4.44089e-16 L-Glutamate [cytosol] + 7.58767 GTP C10H12N5O14P3 [cytosol] + 15.4282 H2O [cytosol] + 54.0523 H2O [extracellular space] + 4.81606 H+ [mitochondrion] + 20.9577 Hexadecenoyl-CoA (n-C16:1CoA) [cytosol] + 0.319966 Hexacosanoyl CoA n C260CoA C47H82N7O17P3S [cytosol] + 1.44536e-15 NAD+ [cytosol] + 4.81606 NADPH [mitochondrion] + 8.63907 Octadecenoyl-CoA (n-C18:1CoA) [cytosol] + 0.639931 Palmitoyl-CoA (n-C16:0CoA) [cytosol] + 0.201568 5-Phospho-alpha-D-ribose 1-diphosphate [cytosol] + 0.959897 Stearoyl-CoA (n-C18:0CoA) [cytosol] + 0.479948 Tetradecanoyl-CoA (n-C14:0CoA) [cytosol] + 4.81606 Oxidized thioredoxin [mitochondrion] + 38.3003 L-Tryptophan [cytosol] + 16.2716 UMP C9H11N2O9P [nucleus] + 0.201568 Uracil [cytosol] + 4.02917 Uridine [cytosol] + 3.5585 Uridine [extracellular space] + 6.05389 UTP C9H11N2O15P3 [cytosol] + 3117.82 L-Valine [mitochondrion] + 6.6133 Xanthine [cytosol] + 1.82077e-14 Xanthosine [extracellular space] + 0.524314 D-Xylose [extracellular space] + 2.04658 Xylitol C5H12O5 [extracellular space] + 53136.1 D-Xylulose [cytosol] + 0.286761 Zymosterol C27H44O [cytosol] + 0.540523 Zymosterol ester yeast specific C1694H2993O101 [extracellular space] → 3117.82 3-Methyl-2-oxobutanoate [mitochondrion] + 53136.1 ADP C10H12N5O10P2 [cytosol] + 16.2716 ADP C10H12N5O10P2 [nucleus] + 4.44089e-16 2-Oxoglutarate [cytosol] + 31.9966 CoA [cytosol] + 7.58767 GDP C10H12N5O11P2 [cytosol] + 3117.82 L-Glutamate [mitochondrion] + 53124.4 H+ [cytosol] + 88.794 H+ [extracellular space] + 0.0664087 Hexadecanoate (n-C16:0) [cytosol] + 1.08105 Hexadecanoate (n-C16:0) [extracellular space] + 2.17488 Hexadecenoate (n-C16:1) [cytosol] + 35.4042 Hexadecenoate (n-C16:1) [extracellular space] + 0.0332043 Hexacosanoate n C260 C26H51O2 [cytosol] + 0.540523 Hexacosanoate n C260 C26H51O2 [extracellular space] + 1.44536e-15 NADH [cytosol] + 4.81606 NADP+ [mitochondrion] + 0.099613 Octadecanoate (n-C18:0) [cytosol] + 1.62157 Octadecanoate (n-C18:0) [extracellular space] + 0.896517 Octadecenoate (n-C18:1) [cytosol] + 14.5941 Octadecenoate (n-C18:1) [extracellular space] + 12.1078 Phosphate [cytosol] + 0.201568 Diphosphate [cytosol] + 4.81606 Reduced thioredoxin [mitochondrion] + 38.3003 L-Tryptophan [extracellular space] + 0.0498065 Tetradecanoate (n-C14:0) [cytosol] + 0.810784 Tetradecanoate (n-C14:0) [extracellular space] + 4.44089e-16 L-Tyrosine [cytosol] + 16.2716 UDP C9H11N2O12P2 [nucleus] + 13.8431 UMP C9H11N2O9P [cytosol] + 6.6133 Xanthine [extracellular space] + 5.68434e-14 Xanthosine 5'-phosphate [cytosol] + 1.82077e-14 Xanthosine [cytosol] + 53136.1 D-Xylulose 5-phosphate [cytosol] + 0.524314 D-Xylose [cytosol] + 2.04658 Xylitol C5H12O5 [cytosol] + 0.540523 Zymosterol C27H44O [extracellular space] + 0.286761 Zymosterol ester yeast specific C1694H2993O101 [cytosol] | several | - | TRX3 and TRR2 and TAT2 and AAT2 and URA6 and FUR1 and URK1 and FUI1 and YND1 and BAT1 and XPT1 and XKS1 and XYL2 and ARE1 and YEH1 and YEH2 and AUS1 | -
CERASE224er | 2.13573e-16 1 2 Diacylglycerol yeast specific C3540H6644O500 [cytosol] + 5.1549 3-(4-Hydroxyphenyl)pyruvate [cytosol] + 1.20831e-16 3-Methyl-2-oxobutanoate [cytosol] + 138.165 2-Oxoglutarate [mitochondrion] + 19.7345 ATP C10H12N5O13P3 [cytosol] + 0.357089 ATP C10H12N5O13P3 [nucleus] + 4.27147e-16 Decanoyl-CoA (n-C10:0CoA) [cytosol] + 1.28144e-15 Dodecanoyl-CoA (n-C12:0CoA) [cytosol] + 5.1549 L-Glutamate [cytosol] + 5.04871e-29 GTP C10H12N5O14P3 [cytosol] + 962.025 H2O [cytosol] + 53.1518 H2O [extracellular space] + 4.96363 H+ [mitochondrion] + 11.1868 H+ [vacuole] + 369.983 Hexadecenoyl-CoA (n-C16:1CoA) [cytosol] + 5.64859 Hexacosanoyl CoA n C260CoA C47H82N7O17P3S [cytosol] + 4.23839e-12 NAD+ [cytosol] + 3.83077e-16 NADPH [cytosol] + 4.96363 NADPH [mitochondrion] + 1.92216e-15 Octadecynoyl CoA n C182CoA C39H62N7O17P3S [cytosol] + 152.512 Octadecenoyl-CoA (n-C18:1CoA) [cytosol] + 11.2972 Palmitoyl-CoA (n-C16:0CoA) [cytosol] + 5.34868 5-Phospho-alpha-D-ribose 1-diphosphate [cytosol] + 16.9458 Stearoyl-CoA (n-C18:0CoA) [cytosol] + 8.47289 Tetradecanoyl-CoA (n-C14:0CoA) [cytosol] + 6.61512e-17 L-Threonine [cytosol] + 4.96363 Oxidized thioredoxin [mitochondrion] + 32.4866 L-Tryptophan [cytosol] + 6.03191 L-Tyrosine [cytosol] + 0.357089 UMP C9H11N2O9P [nucleus] + 1.1836e-16 Uracil [cytosol] + 0.524967 Uridine [cytosol] + 19.2095 Uridine [extracellular space] + 30.1951 UTP C9H11N2O15P3 [cytosol] + 138.165 L-Valine [mitochondrion] + 83.8617 Xanthine [cytosol] + 3.59563e-18 Xanthosine [extracellular space] + 2.55951e-14 D-Xylose [extracellular space] + 56.8345 Xylitol C5H12O5 [extracellular space] + 3.25251e-12 D-Xylulose [cytosol] + 3.36775 Zymosterol ester yeast specific C1694H2993O101 [cytosol] + 0.531518 Zymosterol ester yeast specific C1694H2993O101 [extracellular space] → 6.61512e-17 2-Oxobutanoate [cytosol] + 138.165 3-Methyl-2-oxobutanoate [mitochondrion] + 19.7345 ADP C10H12N5O10P2 [cytosol] + 0.357089 ADP C10H12N5O10P2 [nucleus] + 5.1549 2-Oxoglutarate [cytosol] + 564.859 CoA [cytosol] + 5.04871e-29 GDP C10H12N5O11P2 [cytosol] + 138.165 L-Glutamate [mitochondrion] + 979.669 H+ [cytosol] + 66.4289 H+ [extracellular space] + 18.0327 Hexadecanoate (n-C16:0) [cytosol] + 1.06304 Hexadecanoate (n-C16:0) [extracellular space] + 590.57 Hexadecenoate (n-C16:1) [cytosol] + 34.8144 Hexadecenoate (n-C16:1) [extracellular space] + 9.01634 Hexacosanoate n C260 C26H51O2 [cytosol] + 0.531518 Hexacosanoate n C260 C26H51O2 [extracellular space] + 4.23839e-12 NADH [cytosol] + 3.83077e-16 NADP+ [cytosol] + 4.96363 NADP+ [mitochondrion] + 6.61512e-17 Ammonium [cytosol] + 27.049 Octadecanoate (n-C18:0) [cytosol] + 1.59455 Octadecanoate (n-C18:0) [extracellular space] + 243.441 Octadecenoate (n-C18:1) [cytosol] + 14.351 Octadecenoate (n-C18:1) [extracellular space] + 60.3903 Phosphate [cytosol] + 5.34868 Diphosphate [cytosol] + 4.96363 Reduced thioredoxin [mitochondrion] + 2.13573e-16 Triglyceride yeast specific C5160H9566O600 [cytosol] + 32.4866 L-Tryptophan [extracellular space] + 13.5245 Tetradecanoate (n-C14:0) [cytosol] + 0.797277 Tetradecanoate (n-C14:0) [extracellular space] + 11.1868 L-Tyrosine [vacuole] + 0.357089 UDP C9H11N2O12P2 [nucleus] + 49.9296 UMP C9H11N2O9P [cytosol] + 1.20831e-16 L-Valine [cytosol] + 78.513 Xanthine [extracellular space] + 5.34868 Xanthosine 5'-phosphate [cytosol] + 3.59563e-18 Xanthosine [cytosol] + 7.4909e-12 D-Xylulose 5-phosphate [cytosol] + 2.5212e-14 D-Xylose [cytosol] + 56.8345 Xylitol C5H12O5 [cytosol] + 3.36775 Zymosterol C27H44O [cytosol] + 0.531518 Zymosterol C27H44O [extracellular space] | several | - | YDC1 and LAC1 and SRY1 and TRX3 and TRR2 and DGA1 and TAT2 and AAT2 and AVT1 and URA6 and FUR1 and URK1 and URK1 and FUI1 and YND1 and BAT2 and BAT1 and XPT1 and XKS1 and GRE3 and XYL2 and ARE1 and YEH1 and YEH2 and AUS1 | -
Phenylacetaldehyde exchange | 3978.27 2-Oxoglutarate [mitochondrion] + 4.30806 GTP C10H12N5O14P3 [cytosol] + 1.33227e-15 H2O [extracellular space] + 3.74863 H+ [extracellular space] + 3.55271e-15 H+ [mitochondrion] + 0.91554 NAD+ [cytosol] + 3.55271e-15 NADPH [mitochondrion] + Phenylacetaldehyde [cytosol] + 866.157 5-Phospho-alpha-D-ribose 1-diphosphate [cytosol] + 3.55271e-15 Oxidized thioredoxin [mitochondrion] + 0.159066 Uracil [cytosol] + 4.30806 Uridine [cytosol] + 3978.27 L-Valine [mitochondrion] + 865.997 Xanthine [cytosol] + 3.74863 Xanthosine [extracellular space] + 0.91554 Xylitol C5H12O5 [cytosol] + 1.33227e-17 Zymosterol ester yeast specific C1694H2993O101 [extracellular space] → 3978.27 3-Methyl-2-oxobutanoate [mitochondrion] + 4.30806 GDP C10H12N5O11P2 [cytosol] + 3978.27 L-Glutamate [mitochondrion] + 8.97223 H+ [cytosol] + 2.66454e-17 Hexadecanoate (n-C16:0) [extracellular space] + 8.72635e-16 Hexadecenoate (n-C16:1) [extracellular space] + 1.33227e-17 Hexacosanoate n C260 C26H51O2 [extracellular space] + 0.91554 NADH [cytosol] + 3.55271e-15 NADP+ [mitochondrion] + 3.9968e-17 Octadecanoate (n-C18:0) [extracellular space] + 3.59712e-16 Octadecenoate (n-C18:1) [extracellular space] + 866.157 Diphosphate [cytosol] + 3.55271e-15 Reduced thioredoxin [mitochondrion] + 1.9984e-17 Tetradecanoate (n-C14:0) [extracellular space] + 4.46713 UMP C9H11N2O9P [cytosol] + 865.997 Xanthosine 5'-phosphate [cytosol] + 3.74863 Xanthosine [cytosol] + 0.91554 D-Xylulose [cytosol] + 1.33227e-17 Zymosterol C27H44O [extracellular space] | several | - | TRX3 and TRR2 and FUR1 and URK1 and BAT1 and XPT1 and XYL2 and YEH2 | -
Glycerol exchange | 27.6828 3-(4-Hydroxyphenyl)pyruvate [cytosol] + 138.165 2-Oxoglutarate [mitochondrion] + 312.369 ATP C10H12N5O13P3 [cytosol] + 2.23505 ATP C10H12N5O13P3 [nucleus] + 27.6828 L-Glutamate [cytosol] + Glycerol [extracellular space] + 1.29005 GTP C10H12N5O14P3 [cytosol] + 2.85866 H2O [cytosol] + 4.55254 H2O [extracellular space] + 4.81606 H+ [mitochondrion] + 0.145768 NAD+ [cytosol] + 4.81606 NADPH [mitochondrion] + 11.922 5-Phospho-alpha-D-ribose 1-diphosphate [cytosol] + 4.81606 Oxidized thioredoxin [mitochondrion] + 28.2742 L-Tryptophan [cytosol] + 2.23505 UMP C9H11N2O9P [nucleus] + 0.785391 Uracil [cytosol] + 1.29005 Uridine [cytosol] + 0.50101 UTP C9H11N2O15P3 [cytosol] + 138.165 L-Valine [mitochondrion] + 59.02 Xanthine [cytosol] + 1.11954 Xanthosine [extracellular space] + 0.07331 D-Xylose [extracellular space] + 13.8872 Xylitol C5H12O5 [extracellular space] + 312.223 D-Xylulose [cytosol] + 0.0185664 Zymosterol ester yeast specific C1694H2993O101 [cytosol] + 0.0455254 Zymosterol ester yeast specific C1694H2993O101 [extracellular space] → 138.165 3-Methyl-2-oxobutanoate [mitochondrion] + 312.369 ADP C10H12N5O10P2 [cytosol] + 2.23505 ADP C10H12N5O10P2 [nucleus] + 27.6828 2-Oxoglutarate [cytosol] + 1.29005 GDP C10H12N5O11P2 [cytosol] + 138.165 L-Glutamate [mitochondrion] + 289.509 H+ [cytosol] + 31.7072 H+ [extracellular space] + 0.0371328 Hexadecanoate (n-C16:0) [cytosol] + 0.0910509 Hexadecanoate (n-C16:0) [extracellular space] + 1.2161 Hexadecenoate (n-C16:1) [cytosol] + 2.98192 Hexadecenoate (n-C16:1) [extracellular space] + 0.0185664 Hexacosanoate n C260 C26H51O2 [cytosol] + 0.0455254 Hexacosanoate n C260 C26H51O2 [extracellular space] + 0.145768 NADH [cytosol] + 4.81606 NADP+ [mitochondrion] + 0.0556992 Octadecanoate (n-C18:0) [cytosol] + 0.136576 Octadecanoate (n-C18:0) [extracellular space] + 0.501292 Octadecenoate (n-C18:1) [cytosol] + 1.22919 Octadecenoate (n-C18:1) [extracellular space] + 1.00202 Phosphate [cytosol] + 11.922 Diphosphate [cytosol] + 4.81606 Reduced thioredoxin [mitochondrion] + 28.2742 L-Tryptophan [extracellular space] + 0.0278496 Tetradecanoate (n-C14:0) [cytosol] + 0.0682882 Tetradecanoate (n-C14:0) [extracellular space] + 27.6828 L-Tyrosine [cytosol] + 2.23505 UDP C9H11N2O12P2 [nucleus] + 2.57645 UMP C9H11N2O9P [cytosol] + 47.8833 Xanthine [extracellular space] + 11.1366 Xanthosine 5'-phosphate [cytosol] + 1.11954 Xanthosine [cytosol] + 312.369 D-Xylulose 5-phosphate [cytosol] + 0.07331 D-Xylose [cytosol] + 13.7415 Xylitol C5H12O5 [cytosol] + 0.0185664 Zymosterol C27H44O [cytosol] + 0.0455254 Zymosterol C27H44O [extracellular space] | several | - | TRX3 and TRR2 and TAT2 and AAT2 and URA6 and FUR1 and URK1 and YND1 and BAT1 and XPT1 and XKS1 and XYL2 and YEH1 and YEH2 and AUS1 | -
ALPHNH | 3.35706e-17 1 2 Diacylglycerol yeast specific C3540H6644O500 [cytosol] + 0.760997 3-(4-Hydroxyphenyl)pyruvate [cytosol] + 5.63715e-16 3-Methyl-2-oxobutanoate [cytosol] + 366.469 2-Oxoglutarate [mitochondrion] + 1 ATP C10H12N5O13P3 [cytosol] + 7.77668 ATP C10H12N5O13P3 [nucleus] + 6.71411e-17 Decanoyl-CoA (n-C10:0CoA) [cytosol] + 2.01423e-16 Dodecanoyl-CoA (n-C12:0CoA) [cytosol] + 0.760997 L-Glutamate [cytosol] + 1.17172e-14 GTP C10H12N5O14P3 [cytosol] + 142.798 H2O [cytosol] + 37.7773 H2O [extracellular space] + 2.88869 H+ [mitochondrion] + 3.59839 H+ [vacuole] + Bicarbonate [cytosol] + 7.98094 Hexadecenoyl-CoA (n-C16:1CoA) [cytosol] + 0.121846 Hexacosanoyl CoA n C260CoA C47H82N7O17P3S [cytosol] + 0.961762 NAD+ [cytosol] + 9.99665e-18 NADPH [cytosol] + 2.88869 NADPH [mitochondrion] + 3.02135e-16 Octadecynoyl CoA n C182CoA C39H62N7O17P3S [cytosol] + 3.28985 Octadecenoyl-CoA (n-C18:1CoA) [cytosol] + 0.243693 Palmitoyl-CoA (n-C16:0CoA) [cytosol] + 0.806364 5-Phospho-alpha-D-ribose 1-diphosphate [cytosol] + 0.365539 Stearoyl-CoA (n-C18:0CoA) [cytosol] + 0.18277 Tetradecanoyl-CoA (n-C14:0CoA) [cytosol] + 6.61512e-17 L-Threonine [cytosol] + 2.88869 Oxidized thioredoxin [mitochondrion] + 42.5715 L-Tryptophan [cytosol] + 2.83739 L-Tyrosine [cytosol] + 7.77668 UMP C9H11N2O9P [nucleus] + 1.59107e-16 Uracil [cytosol] + Urea CH4N2O [cytosol] + 0.307358 Uridine [extracellular space] + 0.0159841 UTP C9H11N2O15P3 [cytosol] + 366.469 L-Valine [mitochondrion] + 0.806364 Xanthine [cytosol] + 8.72624e-19 Xanthosine [extracellular space] + 5.82728e-14 D-Xylose [extracellular space] + 4.26125 Xylitol C5H12O5 [extracellular space] + 1.29581 Zymosterol ester yeast specific C1694H2993O101 [cytosol] + 0.377773 Zymosterol ester yeast specific C1694H2993O101 [extracellular space] → 6.61512e-17 2-Oxobutanoate [cytosol] + 366.469 3-Methyl-2-oxobutanoate [mitochondrion] + 1 ADP C10H12N5O10P2 [cytosol] + 7.77668 ADP C10H12N5O10P2 [nucleus] + 0.760997 2-Oxoglutarate [cytosol] + 2 CO2 [cytosol] + 12.1846 CoA [cytosol] + 1.17172e-14 GDP C10H12N5O11P2 [cytosol] + 366.469 L-Glutamate [mitochondrion] + 102.094 H+ [cytosol] + 80.0414 H+ [extracellular space] + 2.83531 Hexadecanoate (n-C16:0) [cytosol] + 0.755547 Hexadecanoate (n-C16:0) [extracellular space] + 92.8564 Hexadecenoate (n-C16:1) [cytosol] + 24.7441 Hexadecenoate (n-C16:1) [extracellular space] + 1.41766 Hexacosanoate n C260 C26H51O2 [cytosol] + 0.377773 Hexacosanoate n C260 C26H51O2 [extracellular space] + 0.961762 NADH [cytosol] + 9.99665e-18 NADP+ [cytosol] + 2.88869 NADP+ [mitochondrion] + 2 Ammonium [cytosol] + 4.25297 Octadecanoate (n-C18:0) [cytosol] + 1.13332 Octadecanoate (n-C18:0) [extracellular space] + 38.2767 Octadecenoate (n-C18:1) [cytosol] + 10.1999 Octadecenoate (n-C18:1) [extracellular space] + 1.03197 Phosphate [cytosol] + 0.806364 Diphosphate [cytosol] + 2.88869 Reduced thioredoxin [mitochondrion] + 3.35706e-17 Triglyceride yeast specific C5160H9566O600 [cytosol] + 42.5715 L-Tryptophan [extracellular space] + 2.12648 Tetradecanoate (n-C14:0) [cytosol] + 0.56666 Tetradecanoate (n-C14:0) [extracellular space] + 3.59839 L-Tyrosine [vacuole] + 7.77668 UDP C9H11N2O12P2 [nucleus] + 0.0159841 UMP C9H11N2O9P [cytosol] + 0.307358 Uridine [cytosol] + 5.63715e-16 L-Valine [cytosol] + 2.03393e-13 Xanthine [extracellular space] + 0.806364 Xanthosine 5'-phosphate [cytosol] + 8.72624e-19 Xanthosine [cytosol] + 5.32907e-15 D-Xylulose 5-phosphate [cytosol] + 5.82628e-14 D-Xylose [cytosol] + 3.29948 Xylitol C5H12O5 [cytosol] + 0.961762 D-Xylulose [cytosol] + 1.29581 Zymosterol C27H44O [cytosol] + 0.377773 Zymosterol C27H44O [extracellular space] | several | - | DUR12 and SRY1 and TRX3 and TRR2 and DGA1 and TAT2 and AAT2 and AVT1 and URA6 and FUR1 and DUR12 and URK1 and URK1 and FUI1 and YND1 and BAT2 and BAT1 and XPT1 and XKS1 and GRE3 and XYL2 and ARE1 and YEH1 and YEH2 and AUS1 | -
Isobutyl alcohol exchange | 17.6706 3-(4-Hydroxyphenyl)pyruvate [cytosol] + 238.432 2-Oxoglutarate [mitochondrion] + 20.2365 ATP C10H12N5O13P3 [nucleus] + 17.6706 L-Glutamate [cytosol] + 4.80259 GTP C10H12N5O14P3 [cytosol] + 2.55795e-13 H2O [extracellular space] + 9.71559 H+ [cytosol] + 7.37188e-14 H+ [mitochondrion] + Isobutyl alcohol C4H10O [cytosol] + 6.10623e-15 NAD+ [cytosol] + 7.37188e-14 NADPH [mitochondrion] + 1113.55 5-Phospho-alpha-D-ribose 1-diphosphate [cytosol] + 7.37188e-14 Oxidized thioredoxin [mitochondrion] + 15.4699 L-Tryptophan [cytosol] + 20.2365 UMP C9H11N2O9P [nucleus] + 0.418612 Uracil [cytosol] + 4.80259 Uridine [cytosol] + 238.432 L-Valine [mitochondrion] + 1117.43 Xanthine [cytosol] + 0.951727 Xanthosine [extracellular space] + 5.73632e-11 D-Xylose [extracellular space] + 5.57889 Xylitol C5H12O5 [extracellular space] + 4.79422e-16 Zymosterol C27H44O [cytosol] + 2.55795e-15 Zymosterol ester yeast specific C1694H2993O101 [extracellular space] → 238.432 3-Methyl-2-oxobutanoate [mitochondrion] + 20.2365 ADP C10H12N5O10P2 [nucleus] + 17.6706 2-Oxoglutarate [cytosol] + 4.80259 GDP C10H12N5O11P2 [cytosol] + 238.432 L-Glutamate [mitochondrion] + 14.5182 H+ [extracellular space] + 5.11591e-15 Hexadecanoate (n-C16:0) [extracellular space] + 1.67546e-13 Hexadecenoate (n-C16:1) [extracellular space] + 2.55795e-15 Hexacosanoate n C260 C26H51O2 [extracellular space] + 6.10623e-15 NADH [cytosol] + 7.37188e-14 NADP+ [mitochondrion] + 7.67386e-15 Octadecanoate (n-C18:0) [extracellular space] + 6.90648e-14 Octadecenoate (n-C18:1) [extracellular space] + 1113.55 Diphosphate [cytosol] + 7.37188e-14 Reduced thioredoxin [mitochondrion] + 15.4699 L-Tryptophan [extracellular space] + 3.83693e-15 Tetradecanoate (n-C14:0) [extracellular space] + 17.6706 L-Tyrosine [cytosol] + 20.2365 UDP C9H11N2O12P2 [nucleus] + 5.2212 UMP C9H11N2O9P [cytosol] + 4.29773 Xanthine [extracellular space] + 1113.13 Xanthosine 5'-phosphate [cytosol] + 0.951727 Xanthosine [cytosol] + 5.73632e-11 D-Xylose [cytosol] + 5.57889 Xylitol C5H12O5 [cytosol] + 6.10623e-15 D-Xylulose [cytosol] + 3.03738e-15 Zymosterol C27H44O [extracellular space] | several | - | TRX3 and TRR2 and TAT2 and AAT2 and URA6 and FUR1 and URK1 and BAT1 and XPT1 and XYL2 and YEH2 and AUS1 | -